PWY-6151-GS in an organism or community that the file does not name
Subsystem of B_longum_NCC2705 (cumbof/muODE), a genome-scale metabolic model of an organism or community that the file does not name. It holds 6 reactions and 3 genes.

1. S-(5-deoxy-D-ribos-5-yl)-L-homocysteine homocysteine-lyase, EC 4.4.1.21
   H2O + S-Ribosylhomocysteine <-> Homocysteine + D-Ribose  (cytosol)
   Genes: NC_004307_2_848

2. 5-Methyltetrahydropteroyltri-L-glutamate:L-homocysteine S-methyltransferase, EC 2.1.1.14
   Homocysteine + 5-Methyltetrahydropteroyltri-L-glutamate -> L-Methionine + Tetrahydropteroyltri-L-glutamate  (cytosol)
   Genes: NC_004307_2_487
   KEGG R04405; MetaNetX MNXR101555

3. ATP:L-methionine S-adenosyltransferase, EC 2.5.1.6
   H2O + ATP + L-Methionine -> H+ + Phosphate + PPi + S-Adenosyl-L-methionine  (cytosol)
   Genes: NC_004307_2_1803
   KEGG R00177; MetaNetX MNXR101407

4. 5-methyltetrahydropteroyltri-L-glutamate:L-selenohomocysteine Se-methyltransferase, EC 2.1.1.14
   5-Methyltetrahydropteroyltri-L-glutamate + Selenohomocysteine <-> Tetrahydropteroyltri-L-glutamate + Selenomethionine  (cytosol)
   Genes: NC_004307_2_487

5. ATP:L-selenomethione S-adenosyltransferase, EC 2.5.1.6
   H2O + ATP + Selenomethionine -> H+ + Phosphate + PPi + Se-Adenosylselenomethionine  (cytosol)
   Genes: NC_004307_2_1803
   KEGG R04771; MetaNetX MNXR104321

6. S-ribosylhomocysteine lyase, EC 4.4.1.21
   S-Ribosylhomocysteine <-> Homocysteine + 4-5-dihydroxy-2-3-pentanedione  (cytosol)
   Genes: NC_004307_2_848
   KEGG R01291; MetaNetX MNXR104026

Genes: NC_004307_2_1803, NC_004307_2_848, NC_004307_2_487